One subsystem of Generated by homology with MetaCyc database (JunGeng/Microbiota-D3), a genome-scale metabolic model of Streptococcus salivarius: 3 reactions and 4 genes.

reaction | equation | compartment | EC | gene rule | PMID
5-amino-6-(5-phospho-D-ribitylamino)uracil phosphatase | 5-amino-6-(5-phospho-D-ribitylamino)uracil + H2O => 5-amino-6-(D-ribitylamino)uracil + phosphate | system | 3.1.3.104 | WP_021143635.1 or WP_038675963.1 or WP_038676501.1 | -
riboflavin kinase | ATP + riboflavin => ADP + FMN + H+ | system | 2.7.1.26 | WP_038676031.1 | -
FAD synthetase;FMN adenylyltransferase | ATP + FMN + H+ => FAD + diphosphate | system | 2.7.7.2 | WP_038676031.1 | -

Subsystem: flavin biosynthesis I (bacteria and plants)